A KEGG organism pathway
Organism: Kutzneria albida (Prokaryotes > Bacteria > Actinomycetota > Kutzneria)
Genes are placed on KEGG's reference pathway by orthology. The organism may not use every step.

[Reaction sequence 1]
(1) Acetyl-[acyl-carrier protein] + Malonyl-[acyl-carrier protein] => Acetoacetyl-[acp]. Acetyl-[acyl-carrier protein] + Malonyl-[acyl-carrier protein] <=> Acetoacetyl-[acp] + CO2 + Acyl-carrier protein (R04355, EC 2.3.1.179). Catalysed by 3-oxoacyl-[acyl-carrier-protein] synthase II: KALB_1840, KALB_2254, KALB_5893, KALB_6266, KALB_6267, KALB_6269.
(2) Acetoacetyl-[acp] => (3R)-3-Hydroxybutanoyl-[acyl-carrier protein]. (3R)-3-Hydroxybutanoyl-[acyl-carrier protein] + NADP+ <=> Acetoacetyl-[acp] + NADPH + H+ (R04533, EC 1.1.1.100). Catalysed by 3-oxoacyl-[acyl-carrier protein] reductase: KALB_2185, KALB_2229, KALB_2293, KALB_2388, KALB_4698, KALB_5066, KALB_5108, KALB_5646, KALB_5654, KALB_5887, KALB_6265, KALB_6426, KALB_7213, KALB_8679.
(3) (3R)-3-Hydroxybutanoyl-[acyl-carrier protein] => But-2-enoyl-[acyl-carrier protein]. (3R)-3-Hydroxybutanoyl-[acyl-carrier protein] <=> But-2-enoyl-[acyl-carrier protein] + H2O (R04428, EC 4.2.1.59). Catalysed by 3-hydroxyacyl-[acyl-carrier-protein] dehydratase: KALB_5888, KALB_5889, KALB_6268, KALB_6270.
(4) But-2-enoyl-[acyl-carrier protein] => Butyryl-[acp]. Butyryl-[acp] + NADP+ <=> But-2-enoyl-[acyl-carrier protein] + NADPH + H+ (R04430, EC 1.3.1.104). Catalysed by enoyl-[acyl-carrier protein] reductase III: KALB_7822.
(5) Butyryl-[acp] + Malonyl-[acyl-carrier protein] => 3-Oxohexanoyl-[acp]. Butyryl-[acp] + Malonyl-[acyl-carrier protein] <=> 3-Oxohexanoyl-[acp] + CO2 + Acyl-carrier protein (R04952, EC 2.3.1.179). Catalysed by 3-oxoacyl-[acyl-carrier-protein] synthase II: KALB_1840, KALB_2254, KALB_5893, KALB_6266, KALB_6267, KALB_6269.
(6) 3-Oxohexanoyl-[acp] => (3R)-3-Hydroxyhexanoyl-[acyl-carrier protein]. (3R)-3-Hydroxyhexanoyl-[acyl-carrier protein] + NADP+ <=> 3-Oxohexanoyl-[acp] + NADPH + H+ (R04953, EC 1.1.1.100). Catalysed by 3-oxoacyl-[acyl-carrier protein] reductase: KALB_2185, KALB_2229, KALB_2293, KALB_2388, KALB_4698, KALB_5066, KALB_5108, KALB_5646, KALB_5654, KALB_5887, KALB_6265, KALB_6426, KALB_7213, KALB_8679.
(7) (3R)-3-Hydroxyhexanoyl-[acyl-carrier protein] => trans-Hex-2-enoyl-[acp]. (3R)-3-Hydroxyhexanoyl-[acyl-carrier protein] <=> trans-Hex-2-enoyl-[acp] + H2O (R04954, EC 4.2.1.59). Catalysed by 3-hydroxyacyl-[acyl-carrier-protein] dehydratase: KALB_5888, KALB_5889, KALB_6268, KALB_6270.
(8) trans-Hex-2-enoyl-[acp] => Hexanoyl-[acp]. Hexanoyl-[acp] + NADP+ <=> trans-Hex-2-enoyl-[acp] + NADPH + H+ (R04956, EC 1.3.1.104). Catalysed by enoyl-[acyl-carrier protein] reductase III: KALB_7822.
(9) Hexanoyl-[acp] + Malonyl-[acyl-carrier protein] => 3-Oxooctanoyl-[acp]. Hexanoyl-[acp] + Malonyl-[acyl-carrier protein] <=> 3-Oxooctanoyl-[acp] + CO2 + Acyl-carrier protein (R04957, EC 2.3.1.179). Catalysed by 3-oxoacyl-[acyl-carrier-protein] synthase II: KALB_1840, KALB_2254, KALB_5893, KALB_6266, KALB_6267, KALB_6269.
(10) 3-Oxooctanoyl-[acp] => (3R)-3-Hydroxyoctanoyl-[acyl-carrier protein]. (3R)-3-Hydroxyoctanoyl-[acyl-carrier protein] + NADP+ <=> 3-Oxooctanoyl-[acp] + NADPH + H+ (R04536, EC 1.1.1.100). Catalysed by 3-oxoacyl-[acyl-carrier protein] reductase: KALB_2185, KALB_2229, KALB_2293, KALB_2388, KALB_4698, KALB_5066, KALB_5108, KALB_5646, KALB_5654, KALB_5887, KALB_6265, KALB_6426, KALB_7213, KALB_8679.
(11) (3R)-3-Hydroxyoctanoyl-[acyl-carrier protein] => trans-Oct-2-enoyl-[acp]. (3R)-3-Hydroxyoctanoyl-[acyl-carrier protein] <=> trans-Oct-2-enoyl-[acp] + H2O (R04537, EC 4.2.1.59). Catalysed by 3-hydroxyacyl-[acyl-carrier-protein] dehydratase: KALB_5888, KALB_5889, KALB_6268, KALB_6270.
(12) trans-Oct-2-enoyl-[acp] => Octanoyl-[acp]. Octanoyl-[acp] + NADP+ <=> trans-Oct-2-enoyl-[acp] + NADPH + H+ (R04959, EC 1.3.1.104). Catalysed by enoyl-[acyl-carrier protein] reductase III: KALB_7822.
(13) Octanoyl-[acp] + Malonyl-[acyl-carrier protein] => 3-Oxodecanoyl-[acp]. Octanoyl-[acp] + Malonyl-[acyl-carrier protein] <=> 3-Oxodecanoyl-[acp] + CO2 + Acyl-carrier protein (R04960, EC 2.3.1.179). Catalysed by 3-oxoacyl-[acyl-carrier-protein] synthase II: KALB_1840, KALB_2254, KALB_5893, KALB_6266, KALB_6267, KALB_6269.
(14) 3-Oxodecanoyl-[acp] => (3R)-3-Hydroxydecanoyl-[acyl-carrier protein]. (3R)-3-Hydroxydecanoyl-[acyl-carrier protein] + NADP+ <=> 3-Oxodecanoyl-[acp] + NADPH (R04534, EC 1.1.1.100). Catalysed by 3-oxoacyl-[acyl-carrier protein] reductase: KALB_2185, KALB_2229, KALB_2293, KALB_2388, KALB_4698, KALB_5066, KALB_5108, KALB_5646, KALB_5654, KALB_5887, KALB_6265, KALB_6426, KALB_7213, KALB_8679.
(15) (3R)-3-Hydroxydecanoyl-[acyl-carrier protein] => trans-Dec-2-enoyl-[acp]. (3R)-3-Hydroxydecanoyl-[acyl-carrier protein] <=> trans-Dec-2-enoyl-[acp] + H2O (R04535, EC 4.2.1.59). Catalysed by 3-hydroxyacyl-[acyl-carrier-protein] dehydratase: KALB_5888, KALB_5889, KALB_6268, KALB_6270.
(16) trans-Dec-2-enoyl-[acp] => Decanoyl-[acp]. Decanoyl-[acp] + NADP+ <=> trans-Dec-2-enoyl-[acp] + NADPH + H+ (R04962, EC 1.3.1.104). Catalysed by enoyl-[acyl-carrier protein] reductase III: KALB_7822.
(17) Decanoyl-[acp] + Malonyl-[acyl-carrier protein] => 3-Oxododecanoyl-[acp]. Decanoyl-[acp] + Malonyl-[acyl-carrier protein] <=> 3-Oxododecanoyl-[acp] + CO2 + Acyl-carrier protein (R04963, EC 2.3.1.179). Catalysed by 3-oxoacyl-[acyl-carrier-protein] synthase II: KALB_1840, KALB_2254, KALB_5893, KALB_6266, KALB_6267, KALB_6269.
(18) 3-Oxododecanoyl-[acp] => (3R)-3-Hydroxydodecanoyl-[acyl-carrier protein]. (3R)-3-Hydroxydodecanoyl-[acyl-carrier protein] + NADP+ <=> 3-Oxododecanoyl-[acp] + NADPH + H+ (R04964, EC 1.1.1.100). Catalysed by 3-oxoacyl-[acyl-carrier protein] reductase: KALB_2185, KALB_2229, KALB_2293, KALB_2388, KALB_4698, KALB_5066, KALB_5108, KALB_5646, KALB_5654, KALB_5887, KALB_6265, KALB_6426, KALB_7213, KALB_8679.
(19) (3R)-3-Hydroxydodecanoyl-[acyl-carrier protein] => trans-Dodec-2-enoyl-[acp]. (3R)-3-Hydroxydodecanoyl-[acyl-carrier protein] <=> trans-Dodec-2-enoyl-[acp] + H2O (R04965, EC 4.2.1.59). Catalysed by 3-hydroxyacyl-[acyl-carrier-protein] dehydratase: KALB_5888, KALB_5889, KALB_6268, KALB_6270.
(20) trans-Dodec-2-enoyl-[acp] => Dodecanoyl-[acyl-carrier protein]. Dodecanoyl-[acyl-carrier protein] + NADP+ <=> trans-Dodec-2-enoyl-[acp] + NADPH + H+ (R04725, EC 1.3.1.104). Catalysed by enoyl-[acyl-carrier protein] reductase III: KALB_7822.
(21) Dodecanoyl-[acyl-carrier protein] + Malonyl-[acyl-carrier protein] => 3-Oxotetradecanoyl-[acp]. Dodecanoyl-[acyl-carrier protein] + Malonyl-[acyl-carrier protein] <=> 3-Oxotetradecanoyl-[acp] + CO2 + Acyl-carrier protein (R04726, EC 2.3.1.179). Catalysed by 3-oxoacyl-[acyl-carrier-protein] synthase II: KALB_1840, KALB_2254, KALB_5893, KALB_6266, KALB_6267, KALB_6269.
(22) 3-Oxotetradecanoyl-[acp] => (3R)-3-Hydroxytetradecanoyl-[acyl-carrier protein]. (3R)-3-Hydroxytetradecanoyl-[acyl-carrier protein] + NADP+ <=> 3-Oxotetradecanoyl-[acp] + NADPH + H+ (R04566, EC 1.1.1.100). Catalysed by 3-oxoacyl-[acyl-carrier protein] reductase: KALB_2185, KALB_2229, KALB_2293, KALB_2388, KALB_4698, KALB_5066, KALB_5108, KALB_5646, KALB_5654, KALB_5887, KALB_6265, KALB_6426, KALB_7213, KALB_8679.
(23) (3R)-3-Hydroxytetradecanoyl-[acyl-carrier protein] => trans-Tetradec-2-enoyl-[acp]. (3R)-3-Hydroxytetradecanoyl-[acyl-carrier protein] <=> trans-Tetradec-2-enoyl-[acp] + H2O (R04568, EC 4.2.1.59). Catalysed by 3-hydroxyacyl-[acyl-carrier-protein] dehydratase: KALB_5888, KALB_5889, KALB_6268, KALB_6270.
(24) trans-Tetradec-2-enoyl-[acp] => Tetradecanoyl-[acp]. Tetradecanoyl-[acp] + NADP+ <=> trans-Tetradec-2-enoyl-[acp] + NADPH + H+ (R04967, EC 1.3.1.104). Catalysed by enoyl-[acyl-carrier protein] reductase III: KALB_7822.
(25) Tetradecanoyl-[acp] + Malonyl-[acyl-carrier protein] => 3-Oxohexadecanoyl-[acp]. Tetradecanoyl-[acp] + Malonyl-[acyl-carrier protein] <=> 3-Oxohexadecanoyl-[acp] + CO2 + Acyl-carrier protein (R04968, EC 2.3.1.179). Catalysed by 3-oxoacyl-[acyl-carrier-protein] synthase II: KALB_1840, KALB_2254, KALB_5893, KALB_6266, KALB_6267, KALB_6269.
(26) 3-Oxohexadecanoyl-[acp] => (3R)-3-Hydroxypalmitoyl-[acyl-carrier protein]. (3R)-3-Hydroxypalmitoyl-[acyl-carrier protein] + NADP+ <=> 3-Oxohexadecanoyl-[acp] + NADPH + H+ (R04543, EC 1.1.1.100). Catalysed by 3-oxoacyl-[acyl-carrier protein] reductase: KALB_2185, KALB_2229, KALB_2293, KALB_2388, KALB_4698, KALB_5066, KALB_5108, KALB_5646, KALB_5654, KALB_5887, KALB_6265, KALB_6426, KALB_7213, KALB_8679.
(27) (3R)-3-Hydroxypalmitoyl-[acyl-carrier protein] => trans-Hexadec-2-enoyl-[acp]. (3R)-3-Hydroxypalmitoyl-[acyl-carrier protein] <=> trans-Hexadec-2-enoyl-[acp] + H2O (R04544, EC 4.2.1.59). Catalysed by 3-hydroxyacyl-[acyl-carrier-protein] dehydratase: KALB_5888, KALB_5889, KALB_6268, KALB_6270.
(28) trans-Hexadec-2-enoyl-[acp] => Hexadecanoyl-[acp]. Hexadecanoyl-[acp] + NADP+ <=> trans-Hexadec-2-enoyl-[acp] + NADPH + H+ (R04970, EC 1.3.1.104). Catalysed by enoyl-[acyl-carrier protein] reductase III: KALB_7822.

[Reaction sequence 2 (genes listed for only part of it)]
(1) Palmitoyl-CoA => trans-Hexadec-2-enoyl-CoA. Palmitoyl-CoA + FAD <=> trans-Hexadec-2-enoyl-CoA + FADH2 (R01279, EC 1.3.8.7, 1.3.8.8). Catalysed by acyl-CoA dehydrogenase: KALB_2680, KALB_3222, KALB_3437, KALB_4402, KALB_5116, KALB_5885, KALB_6223, KALB_6224, KALB_6789; long-chain-acyl-CoA dehydrogenase: KALB_6958.
(2) trans-Hexadec-2-enoyl-CoA <=> (S)-3-Hydroxyhexadecanoyl-CoA. (S)-3-Hydroxyhexadecanoyl-CoA <=> trans-Hexadec-2-enoyl-CoA + H2O (R04738, EC 4.2.1.17). Catalysed by enoyl-CoA hydratase: KALB_3289, KALB_7491, KALB_8280; 3-hydroxyacyl-CoA dehydrogenase / enoyl-CoA hydratase / 3-hydroxybutyryl-CoA epimerase: KALB_7733.
(3) (S)-3-Hydroxyhexadecanoyl-CoA <=> 3-Oxopalmitoyl-CoA. (S)-3-Hydroxyhexadecanoyl-CoA + NAD+ <=> 3-Oxopalmitoyl-CoA + NADH + H+ (R04737, EC 1.1.1.35). Catalysed by 3-hydroxyacyl-CoA dehydrogenase / enoyl-CoA hydratase / 3-hydroxybutyryl-CoA epimerase: KALB_7733.
(4) 3-Oxopalmitoyl-CoA <=> Tetradecanoyl-CoA + Acetyl-CoA. Tetradecanoyl-CoA + Acetyl-CoA <=> CoA + 3-Oxopalmitoyl-CoA (R03991, EC 2.3.1.16). Catalysed by acetyl-CoA acyltransferase: KALB_2159, KALB_6813.
(5) Tetradecanoyl-CoA => trans-Tetradec-2-enoyl-CoA. Tetradecanoyl-CoA + FAD <=> trans-Tetradec-2-enoyl-CoA + FADH2 (R03990, EC 1.3.8.7, 1.3.8.8). Catalysed by acyl-CoA dehydrogenase: KALB_2680, KALB_3222, KALB_3437, KALB_4402, KALB_5116, KALB_5885, KALB_6223, KALB_6224, KALB_6789; long-chain-acyl-CoA dehydrogenase: KALB_6958.
(6) trans-Tetradec-2-enoyl-CoA <=> (S)-3-Hydroxytetradecanoyl-CoA. (S)-3-Hydroxytetradecanoyl-CoA <=> trans-Tetradec-2-enoyl-CoA + H2O (R04740, EC 4.2.1.17). Catalysed by enoyl-CoA hydratase: KALB_3289, KALB_7491, KALB_8280; 3-hydroxyacyl-CoA dehydrogenase / enoyl-CoA hydratase / 3-hydroxybutyryl-CoA epimerase: KALB_7733.
(7) (S)-3-Hydroxytetradecanoyl-CoA <=> 3-Oxotetradecanoyl-CoA. (S)-3-Hydroxytetradecanoyl-CoA + NAD+ <=> 3-Oxotetradecanoyl-CoA + NADH (R04739, EC 1.1.1.35). Catalysed by 3-hydroxyacyl-CoA dehydrogenase / enoyl-CoA hydratase / 3-hydroxybutyryl-CoA epimerase: KALB_7733.
(8) 3-Oxotetradecanoyl-CoA <=> Lauroyl-CoA + Acetyl-CoA. Lauroyl-CoA + Acetyl-CoA <=> CoA + 3-Oxotetradecanoyl-CoA (R03858, EC 2.3.1.16). Catalysed by acetyl-CoA acyltransferase: KALB_2159, KALB_6813.
(9) Lauroyl-CoA => 2-trans-Dodecenoyl-CoA. Lauroyl-CoA + FAD <=> 2-trans-Dodecenoyl-CoA + FADH2 (R03857, EC 1.3.8.7, 1.3.8.8). Catalysed by acyl-CoA dehydrogenase: KALB_2680, KALB_3222, KALB_3437, KALB_4402, KALB_5116, KALB_5885, KALB_6223, KALB_6224, KALB_6789; long-chain-acyl-CoA dehydrogenase: KALB_6958.
(10) 2-trans-Dodecenoyl-CoA <=> (S)-3-Hydroxydodecanoyl-CoA. (S)-3-Hydroxydodecanoyl-CoA <=> 2-trans-Dodecenoyl-CoA + H2O (R04170, EC 4.2.1.17). Catalysed by enoyl-CoA hydratase: KALB_3289, KALB_7491, KALB_8280; 3-hydroxyacyl-CoA dehydrogenase / enoyl-CoA hydratase / 3-hydroxybutyryl-CoA epimerase: KALB_7733.
(11) (S)-3-Hydroxydodecanoyl-CoA <=> 3-Oxododecanoyl-CoA. (S)-3-Hydroxydodecanoyl-CoA + NAD+ <=> 3-Oxododecanoyl-CoA + NADH + H+ (R04741, EC 1.1.1.35). Catalysed by 3-hydroxyacyl-CoA dehydrogenase / enoyl-CoA hydratase / 3-hydroxybutyryl-CoA epimerase: KALB_7733.
(12) 3-Oxododecanoyl-CoA <=> Decanoyl-CoA + Acetyl-CoA. Decanoyl-CoA + Acetyl-CoA <=> CoA + 3-Oxododecanoyl-CoA (R04742, EC 2.3.1.16). Catalysed by acetyl-CoA acyltransferase: KALB_2159, KALB_6813.
(13) Decanoyl-CoA => trans-Dec-2-enoyl-CoA. Decanoyl-CoA + FAD <=> trans-Dec-2-enoyl-CoA + FADH2 (R04754, EC 1.3.8.7, 1.3.8.8). Catalysed by acyl-CoA dehydrogenase: KALB_2680, KALB_3222, KALB_3437, KALB_4402, KALB_5116, KALB_5885, KALB_6223, KALB_6224, KALB_6789; long-chain-acyl-CoA dehydrogenase: KALB_6958.
(14) trans-Dec-2-enoyl-CoA <=> (S)-Hydroxydecanoyl-CoA. (S)-Hydroxydecanoyl-CoA <=> trans-Dec-2-enoyl-CoA + H2O (R04744, EC 4.2.1.17). Catalysed by enoyl-CoA hydratase: KALB_3289, KALB_7491, KALB_8280; 3-hydroxyacyl-CoA dehydrogenase / enoyl-CoA hydratase / 3-hydroxybutyryl-CoA epimerase: KALB_7733.
(15) (S)-Hydroxydecanoyl-CoA <=> 3-Oxodecanoyl-CoA. Reaction R04743. No gene is listed for this step.
(16) 3-Oxodecanoyl-CoA <=> Octanoyl-CoA + Acetyl-CoA. Octanoyl-CoA + Acetyl-CoA <=> CoA + 3-Oxodecanoyl-CoA (R03778, EC 2.3.1.16). Catalysed by acetyl-CoA acyltransferase: KALB_2159, KALB_6813.
(17) Octanoyl-CoA => trans-Oct-2-enoyl-CoA. Octanoyl-CoA + FAD <=> trans-Oct-2-enoyl-CoA + FADH2 (R03777, EC 1.3.8.7, 1.3.8.8). Catalysed by acyl-CoA dehydrogenase: KALB_2680, KALB_3222, KALB_3437, KALB_4402, KALB_5116, KALB_5885, KALB_6223, KALB_6224, KALB_6789; long-chain-acyl-CoA dehydrogenase: KALB_6958.
(18) trans-Oct-2-enoyl-CoA <=> (S)-3-Hydroxyoctanoyl-CoA. (S)-3-Hydroxyoctanoyl-CoA <=> trans-Oct-2-enoyl-CoA + H2O (R04746, EC 4.2.1.17). Catalysed by enoyl-CoA hydratase: KALB_3289, KALB_7491, KALB_8280; 3-hydroxyacyl-CoA dehydrogenase / enoyl-CoA hydratase / 3-hydroxybutyryl-CoA epimerase: KALB_7733.
(19) (S)-3-Hydroxyoctanoyl-CoA <=> 3-Oxooctanoyl-CoA. (S)-3-Hydroxyoctanoyl-CoA + NAD+ <=> 3-Oxooctanoyl-CoA + NADH + H+ (R04745, EC 1.1.1.35). Catalysed by 3-hydroxyacyl-CoA dehydrogenase / enoyl-CoA hydratase / 3-hydroxybutyryl-CoA epimerase: KALB_7733.
(20) 3-Oxooctanoyl-CoA <=> Hexanoyl-CoA + Acetyl-CoA. Hexanoyl-CoA + Acetyl-CoA <=> CoA + 3-Oxooctanoyl-CoA (R04747, EC 2.3.1.16). Catalysed by acetyl-CoA acyltransferase: KALB_2159, KALB_6813.
(21) Hexanoyl-CoA => trans-Hex-2-enoyl-CoA. Hexanoyl-CoA + FAD <=> trans-Hex-2-enoyl-CoA + FADH2 (R04751, EC 1.3.8.7, 1.3.8.8). Catalysed by acyl-CoA dehydrogenase: KALB_2680, KALB_3222, KALB_3437, KALB_4402, KALB_5116, KALB_5885, KALB_6223, KALB_6224, KALB_6789; long-chain-acyl-CoA dehydrogenase: KALB_6958.
(22) trans-Hex-2-enoyl-CoA <=> (S)-Hydroxyhexanoyl-CoA. (S)-Hydroxyhexanoyl-CoA <=> trans-Hex-2-enoyl-CoA + H2O (R04749, EC 4.2.1.17). Catalysed by enoyl-CoA hydratase: KALB_3289, KALB_7491, KALB_8280; 3-hydroxyacyl-CoA dehydrogenase / enoyl-CoA hydratase / 3-hydroxybutyryl-CoA epimerase: KALB_7733.
(23) (S)-Hydroxyhexanoyl-CoA <=> 3-Oxohexanoyl-CoA. (S)-Hydroxyhexanoyl-CoA + NAD+ <=> 3-Oxohexanoyl-CoA + NADH + H+ (R04748, EC 1.1.1.35). Catalysed by 3-hydroxyacyl-CoA dehydrogenase / enoyl-CoA hydratase / 3-hydroxybutyryl-CoA epimerase: KALB_7733.
(24) 3-Oxohexanoyl-CoA <=> Butanoyl-CoA + Acetyl-CoA. Acetyl-CoA + Butanoyl-CoA <=> CoA + 3-Oxohexanoyl-CoA (R01177, EC 2.3.1.16, 2.3.1.9). Catalysed by acetyl-CoA C-acetyltransferase: KALB_1927, KALB_3392, KALB_3397, KALB_6381, KALB_7546, KALB_7732, KALB_838, KALB_8678; acetyl-CoA acyltransferase: KALB_2159, KALB_6813.
(25) Butanoyl-CoA <=> Crotonoyl-CoA. Butanoyl-CoA + FAD <=> FADH2 + Crotonoyl-CoA (R01175, EC 1.3.8.7). Catalysed by acyl-CoA dehydrogenase: KALB_2680, KALB_3222, KALB_3437, KALB_4402, KALB_5116, KALB_5885, KALB_6223, KALB_6224, KALB_6789.
(26) Crotonoyl-CoA <=> (S)-3-Hydroxybutanoyl-CoA. (S)-3-Hydroxybutanoyl-CoA <=> Crotonoyl-CoA + H2O (R03026, EC 4.2.1.17). Catalysed by enoyl-CoA hydratase: KALB_3289, KALB_7491, KALB_8280; 3-hydroxyacyl-CoA dehydrogenase / enoyl-CoA hydratase / 3-hydroxybutyryl-CoA epimerase: KALB_7733.
(27) (S)-3-Hydroxybutanoyl-CoA <=> Acetoacetyl-CoA. (S)-3-Hydroxybutanoyl-CoA + NAD+ <=> Acetoacetyl-CoA + NADH + H+ (R01975, EC 1.1.1.35). Catalysed by 3-hydroxyacyl-CoA dehydrogenase / enoyl-CoA hydratase / 3-hydroxybutyryl-CoA epimerase: KALB_7733.
(28) Acetoacetyl-CoA <=> Acetyl-CoA. 2 Acetyl-CoA <=> CoA + Acetoacetyl-CoA (R00238, EC 2.3.1.16, 2.3.1.9). Catalysed by acetyl-CoA C-acetyltransferase: KALB_1927, KALB_3392, KALB_3397, KALB_6381, KALB_7546, KALB_7732, KALB_838, KALB_8678; acetyl-CoA acyltransferase: KALB_2159, KALB_6813.

[Reaction sequence 3 (genes listed for only part of it)]
(1) Acetyl-CoA => Malonyl-CoA. ATP + Acetyl-CoA + HCO3- <=> ADP + Orthophosphate + Malonyl-CoA (R00742, EC 6.4.1.2). Catalysed by acetyl-CoA carboxylase biotin carboxyl carrier protein: KALB_7868; acetyl-CoA/propionyl-CoA/long-chain acyl-CoA carboxylase, biotin carboxylase, biotin carboxyl carrier protein: KALB_7969; acetyl-CoA/propionyl-CoA carboxylase carboxyl transferase subunit: KALB_1214.
(2) Malonyl-CoA => Malonyl-[acyl-carrier protein]. Malonyl-CoA + Acyl-carrier protein <=> CoA + Malonyl-[acyl-carrier protein] (R01626, EC 2.3.1.39). Catalysed by [acyl-carrier-protein] S-malonyltransferase: KALB_1477, KALB_1843.
(3) From the substrate of step 1: Acetyl-CoA => Acetyl-[acyl-carrier protein]. Reaction R01624. No gene is listed for this step.
(4) Acetyl-[acyl-carrier protein] + Malonyl-[acyl-carrier protein] => Acetoacetyl-[acp]. Reaction R04355 (KALB_1840, KALB_2254, KALB_5893, KALB_6266, KALB_6267, KALB_6269), as in step 1 of reaction sequence 1.
- Alternative to steps 3-4: Acetyl-CoA + Malonyl-[acyl-carrier protein] => Acetoacetyl-[acp]. Acetyl-CoA + Malonyl-[acyl-carrier protein] <=> Acetoacetyl-[acp] + CoA + CO2 (R10707, EC 2.3.1.180). Catalysed by 3-oxoacyl-[acyl-carrier-protein] synthase III: KALB_1842, KALB_2340, KALB_6259.

[Further reactions]
- Hexadecanoic acid => Palmitoyl-CoA. ATP + Hexadecanoic acid + CoA <=> AMP + Palmitoyl-CoA + Diphosphate (R01280, EC 6.2.1.3). Catalysed by long-chain-fatty-acid---CoA ligase: KALB_1984, KALB_2222, KALB_3209, KALB_3401, KALB_6198, KALB_7698, KALB_7823, KALB_8356.
- Hexadecanoyl-[acp] => 3-Oxostearoyl-[acp]. Hexadecanoyl-[acp] + Malonyl-[acyl-carrier protein] <=> 3-Oxostearoyl-[acp] + Acyl-carrier protein + CO2 (R07762, EC 2.3.1.179). Catalysed by 3-oxoacyl-[acyl-carrier-protein] synthase II: KALB_1840, KALB_2254, KALB_5893, KALB_6266, KALB_6267, KALB_6269.
- 3-Oxostearoyl-[acp] => (3R)-3-Hydroxyoctadecanoyl-[acyl-carrier protein]. 3-Oxostearoyl-[acp] + NADPH + H+ <=> (3R)-3-Hydroxyoctadecanoyl-[acyl-carrier protein] + NADP+ (R07763, EC 1.1.1.100). Catalysed by 3-oxoacyl-[acyl-carrier protein] reductase: KALB_2185, KALB_2229, KALB_2293, KALB_2388, KALB_4698, KALB_5066, KALB_5108, KALB_5646, KALB_5654, KALB_5887, KALB_6265, KALB_6426, KALB_7213, KALB_8679.
- (3R)-3-Hydroxyoctadecanoyl-[acyl-carrier protein] => (2E)-Octadecenoyl-[acp]. (3R)-3-Hydroxyoctadecanoyl-[acyl-carrier protein] <=> (2E)-Octadecenoyl-[acp] + H2O (R07764, EC 2.3.1.-, 4.2.1.-). Catalysed by 3-hydroxyacyl-[acyl-carrier-protein] dehydratase: KALB_5888, KALB_5889, KALB_6268, KALB_6270.
- Links Stearoyl-CoA and Oleoyl-CoA. Stearoyl-CoA + 2 Ferrocytochrome b5 + Oxygen + 2 H+ <=> Oleoyl-CoA + 2 Ferricytochrome b5 + 2 H2O (R02222, EC 1.14.19.1). Catalysed by stearoyl-CoA desaturase (Delta-9 desaturase): KALB_1203, KALB_5101, KALB_5401, KALB_792.
- Links Stearoyl-CoA and Oleoyl-CoA. Stearoyl-CoA + NADPH + H+ + Oxygen <=> Oleoyl-CoA + NADP+ + 2 H2O (R12048, EC 1.14.19.-). Catalysed by NADPH-dependent stearoyl-CoA 9-desaturase: KALB_5959; stearoyl-CoA 9-desaturase NADPH oxidoreductase: KALB_5960.

The pathway described above: Fatty acid metabolism - Kutzneria albida
KEGG pathway kal01212
Class: Pathway map

[Modules complete in this genome]
- beta-Oxidation, acyl-CoA synthesis (M00086)
- Fatty acid biosynthesis, initiation (M00082)
- Fatty acid biosynthesis, elongation (M00083)
- beta-Oxidation (M00087)
